galactolipid synthesis, eukaryotic pathway in an organism or community that the file does not name
Subsystem of Model Exported from COBRA Toolbox (emilpaulitz/PCM), a genome-scale metabolic model of an organism or community that the file does not name. It holds 18 reactions and 3 genes.

- UDP-alpha-D-galactose [chloroplast] + [GL0201] DG(16:0/18:2(9Z,12Z)), eukaryotic [chloroplastMembrane] => Uridine diphosphate [chloroplast] + H+, proton [chloroplast] + [GL0501] MGDG(16:0/18:2(9Z,12Z)), eukaryotic [chloroplastMembrane]. monogalactosyldiacylglycerol synthase (EC 2.4.1.46), no gene assigned.
- O2, oxygen [chloroplast] + 2 H+, proton [chloroplast] + 2 Reduced ferredoxin [chloroplast] + [GL0501] MGDG(18:1(9Z)/18:2(9Z,12Z)) [chloroplastMembrane] => 2 H2O, water [chloroplast] + 2 Oxidized ferredoxin [chloroplast] + [GL0501] MGDG(18:2(9Z,12Z)/18:2(9Z,12Z)) [chloroplastMembrane]. omega-6 fatty acid desaturase, chloroplastic (EC 1.14.19.23), encoded by ATAre_1_4G37540.
- UDP-alpha-D-galactose [chloroplast] + [GL0501] MGDG(18:2(9Z,12Z)/18:2(9Z,12Z)) [chloroplastMembrane] => Uridine diphosphate [chloroplast] + H+, proton [chloroplast] + [GL0501] DGDG(18:2(9Z,12Z)/18:2(9Z,12Z)) [chloroplastMembrane]. digalactosyldiacylglycerol synthase (EC 2.4.1.241), no gene assigned.
- O2, oxygen [chloroplast] + 2 H+, proton [chloroplast] + 2 Reduced ferredoxin [chloroplast] + [GL0501] DGDG(18:1(9Z)_18:2(9Z,12Z)) [chloroplastMembrane] => 2 H2O, water [chloroplast] + 2 Oxidized ferredoxin [chloroplast] + [GL0501] DGDG(18:2(9Z,12Z)/18:2(9Z,12Z)) [chloroplastMembrane]. omega-6 fatty acid desaturase, chloroplastic (EC 1.14.19.23), encoded by ATAre_1_4G37540.
- O2, oxygen [chloroplast] + 2 H+, proton [chloroplast] + 2 Reduced ferredoxin [chloroplast] + [GL0501] DGDG(18:2(9Z,12Z)/18:2(9Z,12Z)) [chloroplastMembrane] => 2 H2O, water [chloroplast] + 2 Oxidized ferredoxin [chloroplast] + [GL0501] DGDG(18:2(9Z,12Z)_18:3(9Z,12Z,15Z)) [chloroplastMembrane]. sn-2 acyl-lipid omega-3 desaturase, chloroplastic (EC 1.14.19.35), encoded by ATAre_1_3G19900.
- O2, oxygen [chloroplast] + 2 H+, proton [chloroplast] + 2 Reduced ferredoxin [chloroplast] + [GL0501] DGDG(18:2(9Z,12Z)_18:3(9Z,12Z,15Z)) [chloroplastMembrane] => 2 H2O, water [chloroplast] + 2 Oxidized ferredoxin [chloroplast] + [GL0501] DGDG(18:3(9Z,12Z,15Z)/18:3(9Z,12Z,15Z)) [chloroplastMembrane]. sn-2 acyl-lipid omega-3 desaturase, chloroplastic (EC 1.14.19.35), encoded by ATAre_1_3G19900.
- O2, oxygen [chloroplast] + 2 H+, proton [chloroplast] + 2 Reduced ferredoxin [chloroplast] + [GL0501] DGDG(18:2(9Z,12Z)_18:3(9Z,12Z,15Z)) [chloroplastMembrane] => 2 H2O, water [chloroplast] + 2 Oxidized ferredoxin [chloroplast] + [GL0501] DGDG(18:3(9Z,12Z,15Z)/18:3(9Z,12Z,15Z)) [chloroplastMembrane]. sn-2 acyl-lipid omega-3 desaturase, chloroplastic (EC 1.14.19.35), encoded by ATAre_1_5G14290.
- O2, oxygen [chloroplast] + 2 H+, proton [chloroplast] + 2 Reduced ferredoxin [chloroplast] + [GL0501] DGDG(18:2(9Z,12Z)/18:2(9Z,12Z)) [chloroplastMembrane] => 2 H2O, water [chloroplast] + 2 Oxidized ferredoxin [chloroplast] + [GL0501] DGDG(18:2(9Z,12Z)_18:3(9Z,12Z,15Z)) [chloroplastMembrane]. sn-2 acyl-lipid omega-3 desaturase, chloroplastic (EC 1.14.19.35), encoded by ATAre_1_5G14290.
- O2, oxygen [chloroplast] + 2 H+, proton [chloroplast] + 2 Reduced ferredoxin [chloroplast] + [GL0501] MGDG(16:0/18:2(9Z,12Z)), eukaryotic [chloroplastMembrane] => 2 H2O, water [chloroplast] + 2 Oxidized ferredoxin [chloroplast] + [GL0501] MGDG(16:0/18:3(9Z,12Z,15Z)), eukaryotic [chloroplastMembrane]. sn-2 acyl-lipid omega-3 desaturase, chloroplastic (EC 1.14.19.35), encoded by ATAre_1_3G19900.
- O2, oxygen [chloroplast] + 2 H+, proton [chloroplast] + 2 Reduced ferredoxin [chloroplast] + [GL0501] MGDG(16:0/18:2(9Z,12Z)), eukaryotic [chloroplastMembrane] => 2 H2O, water [chloroplast] + 2 Oxidized ferredoxin [chloroplast] + [GL0501] MGDG(16:0/18:3(9Z,12Z,15Z)), eukaryotic [chloroplastMembrane]. sn-2 acyl-lipid omega-3 desaturase, chloroplastic (EC 1.14.19.35), encoded by ATAre_1_5G14290.
- O2, oxygen [chloroplast] + 2 H+, proton [chloroplast] + 2 Reduced ferredoxin [chloroplast] + [GL0501] MGDG(18:2(9Z,12Z)/18:2(9Z,12Z)) [chloroplastMembrane] => 2 H2O, water [chloroplast] + 2 Oxidized ferredoxin [chloroplast] + [GL0501] MGDG(18:2(9Z,12Z)_18:3(9Z,12Z,15Z)) [chloroplastMembrane]. sn-2 acyl-lipid omega-3 desaturase, chloroplastic (EC 1.14.19.35), encoded by ATAre_1_3G19900.
- O2, oxygen [chloroplast] + 2 H+, proton [chloroplast] + 2 Reduced ferredoxin [chloroplast] + [GL0501] MGDG(18:2(9Z,12Z)_18:3(9Z,12Z,15Z)) [chloroplastMembrane] => 2 H2O, water [chloroplast] + 2 Oxidized ferredoxin [chloroplast] + [GL0501] MGDG(18:3(9Z,12Z,15Z)/18:3(9Z,12Z,15Z)) [chloroplastMembrane]. sn-2 acyl-lipid omega-3 desaturase, chloroplastic (EC 1.14.19.35), encoded by ATAre_1_3G19900.
- O2, oxygen [chloroplast] + 2 H+, proton [chloroplast] + 2 Reduced ferredoxin [chloroplast] + [GL0501] MGDG(18:2(9Z,12Z)_18:3(9Z,12Z,15Z)) [chloroplastMembrane] => 2 H2O, water [chloroplast] + 2 Oxidized ferredoxin [chloroplast] + [GL0501] MGDG(18:3(9Z,12Z,15Z)/18:3(9Z,12Z,15Z)) [chloroplastMembrane]. sn-2 acyl-lipid omega-3 desaturase, chloroplastic (EC 1.14.19.35), encoded by ATAre_1_5G14290.
- O2, oxygen [chloroplast] + 2 H+, proton [chloroplast] + 2 Reduced ferredoxin [chloroplast] + [GL0501] MGDG(18:2(9Z,12Z)/18:2(9Z,12Z)) [chloroplastMembrane] => 2 H2O, water [chloroplast] + 2 Oxidized ferredoxin [chloroplast] + [GL0501] MGDG(18:2(9Z,12Z)_18:3(9Z,12Z,15Z)) [chloroplastMembrane]. sn-2 acyl-lipid omega-3 desaturase, chloroplastic (EC 1.14.19.35), encoded by ATAre_1_5G14290.
- O2, oxygen [chloroplast] + 2 H+, proton [chloroplast] + 2 Reduced ferredoxin [chloroplast] + [GL0501] DGDG(16:0/18:2(9Z,12Z)), eukaryotic [chloroplastMembrane] => 2 H2O, water [chloroplast] + 2 Oxidized ferredoxin [chloroplast] + [GL0501] DGDG(16:0/18:3(9Z,12Z,15Z)), eukaryotic [chloroplastMembrane]. sn-2 acyl-lipid omega-3 desaturase, chloroplastic (EC 1.14.19.35), encoded by ATAre_1_3G19900.
- O2, oxygen [chloroplast] + 2 H+, proton [chloroplast] + 2 Reduced ferredoxin [chloroplast] + [GL0501] DGDG(16:0/18:2(9Z,12Z)), eukaryotic [chloroplastMembrane] => 2 H2O, water [chloroplast] + 2 Oxidized ferredoxin [chloroplast] + [GL0501] DGDG(16:0/18:3(9Z,12Z,15Z)), eukaryotic [chloroplastMembrane]. sn-2 acyl-lipid omega-3 desaturase, chloroplastic (EC 1.14.19.35), encoded by ATAre_1_5G14290.
- UDP-alpha-D-galactose [chloroplast] + [GL0501] MGDG(16:0/18:2(9Z,12Z)), eukaryotic [chloroplastMembrane] => Uridine diphosphate [chloroplast] + H+, proton [chloroplast] + [GL0501] DGDG(16:0/18:2(9Z,12Z)), eukaryotic [chloroplastMembrane]. digalactosyldiacylglycerol synthase (EC 2.4.1.241), no gene assigned.
- UDP-alpha-D-galactose [chloroplast] + [GL0201] DG(18:1(9Z)_18:2(9Z,12Z)) [chloroplastMembrane] => Uridine diphosphate [chloroplast] + H+, proton [chloroplast] + [GL0501] MGDG(18:1(9Z)/18:2(9Z,12Z)) [chloroplastMembrane]. monogalactosyldiacylglycerol synthase (EC 2.4.1.46), no gene assigned.

Genes: ATAre_1_4G37540, ATAre_1_3G19900, ATAre_1_5G14290